One subsystem of NausubeliERTm2 (maureencarey/paradigm), a genome-scale metabolic model of an organism or community that the file does not name: 109 reactions and 13 genes.
The model file names no subsystems; reactions are grouped by the subsystem or pathway that their identifiers have in BiGG, VMH, KEGG or MetaCyc, so a group may be only a fragment of its pathway.

reaction | equation | compartment | EC | gene rule | PMID
Molybdate transport via ABC system | ATP [cytosol] + H2O [cytosol] + Molybdate [extracellular space] => ADP [cytosol] + H+ [cytosol] + Molybdate [cytosol] + Phosphate [cytosol] | several | 3.6.3.29 | NERG_01988-t26_1-p1 | -
Sulfate transport via ABC system | ATP [cytosol] + H2O [cytosol] + Sulfate [extracellular space] => ADP [cytosol] + H+ [cytosol] + Phosphate [cytosol] + Sulfate [cytosol] | several | 3.6.3.25 | NERG_01988-t26_1-p1 or NERG_02095-t26_1-p1 | -
D-xylose transport via ABC system | ATP [cytosol] + H2O [cytosol] + D-Xylose [extracellular space] => ADP [cytosol] + H+ [cytosol] + Phosphate [cytosol] + D-Xylose [cytosol] | several | - | NERG_01988-t26_1-p1 | -
Thiosulfate transport via ABC system | ATP [cytosol] + H2O [cytosol] + Thiosulfate [extracellular space] => ADP [cytosol] + H+ [cytosol] + Phosphate [cytosol] + Thiosulfate [cytosol] | several | 3.6.3.25 | NERG_01988-t26_1-p1 or NERG_02095-t26_1-p1 | -
Xylobiose ABC transport | ATP [cytosol] + H2O [cytosol] + Xylobiose [extracellular space] => ADP [cytosol] + H+ [cytosol] + Phosphate [cytosol] + Xylobiose [cytosol] | several | - | NERG_01988-t26_1-p1 | -
Ethanesulfonate transport via ABC system | ATP [cytosol] + Ethanesulfonate [extracellular space] + H2O [cytosol] => ADP [cytosol] + Ethanesulfonate [cytosol] + H+ [cytosol] + Phosphate [cytosol] | several | - | NERG_02095-t26_1-p1 | -
Hexanesulfonate transport via ABC system | ATP [cytosol] + H2O [cytosol] + Hexanesulfonate [extracellular space] => ADP [cytosol] + H+ [cytosol] + Hexanesulfonate [cytosol] + Phosphate [cytosol] | several | - | NERG_02095-t26_1-p1 | -
Cysteate transport via ABC system | L-Cysteate [extracellular space] + ATP [cytosol] + H2O [cytosol] => L-Cysteate [cytosol] + ADP [cytosol] + H+ [cytosol] + Phosphate [cytosol] | several | - | NERG_02095-t26_1-p1 | -
Methanesulfonate transport via ABC system | ATP [cytosol] + H2O [cytosol] + Methanesulfonate [extracellular space] => ADP [cytosol] + H+ [cytosol] + Methanesulfonate [cytosol] + Phosphate [cytosol] | several | - | NERG_02095-t26_1-p1 | -
Copper export via ATPase | ATP [cytosol] + Copper [cytosol] + H2O [cytosol] => ADP [cytosol] + Copper [extracellular space] + H+ [cytosol] + Phosphate [cytosol] | several | 3.6.3.4 | NERG_02045-t26_1-p1 | -
Potassium ABC transporter | ATP [cytosol] + H2O [cytosol] + Potassium [extracellular space] => ADP [cytosol] + H+ [cytosol] + Potassium [cytosol] + Phosphate [cytosol] | several | 3.6.3.10, 3.6.3.12 | NERG_02045-t26_1-p1 | -
Phosphate transport via ABC system | ATP [cytosol] + H2O [cytosol] + Phosphate [extracellular space] => ADP [cytosol] + H+ [cytosol] + 2 Phosphate [cytosol] | several | 3.6.3.27 | NERG_00669-t26_1-p1 | -
Spermidine transport via ABC system | ATP [cytosol] + H2O [cytosol] + Spermidine [extracellular space] => ADP [cytosol] + H+ [cytosol] + Phosphate [cytosol] + Spermidine [cytosol] | several | 3.6.3.31 | NERG_01906-t26_1-p1 | -
Trehalose  transport via ABC system | ATP [cytosol] + H2O [cytosol] + Trehalose [extracellular space] => ADP [cytosol] + H+ [cytosol] + Phosphate [cytosol] + Trehalose [cytosol] | several | - | NERG_01988-t26_1-p1 | -
Iron (III) transport via ABC system | ATP [cytosol] + Iron (Fe3+) [extracellular space] + H2O [cytosol] => ADP [cytosol] + Iron (Fe3+) [cytosol] + H+ [cytosol] + Phosphate [cytosol] | several | 3.6.3.30 | NERG_01573-t26_1-p1 or NERG_01988-t26_1-p1 | -
Putrescine transport via ABC system | ATP [cytosol] + H2O [cytosol] + Putrescine [extracellular space] => ADP [cytosol] + H+ [cytosol] + Phosphate [cytosol] + Putrescine [cytosol] | several | 3.6.3.31 | NERG_01906-t26_1-p1 | -
Na+/K+ Exchanging ATPase | ATP [cytosol] + H2O [cytosol] + Potassium [extracellular space] + Sodium [cytosol] => ADP [cytosol] + H+ [cytosol] + Potassium [cytosol] + Sodium [extracellular space] + Phosphate [cytosol] | several | 3.6.3.9 | NERG_02045-t26_1-p1 | -
Inositol transport in via ABC transport | ATP [cytosol] + H2O [cytosol] + Myo-Inositol [extracellular space] => ADP [cytosol] + H+ [cytosol] + Myo-Inositol [cytosol] + Phosphate [cytosol] | several | - | NERG_01988-t26_1-p1 | -
Calcium efflux  via ABC system | ATP [cytosol] + Calcium [cytosol] + H2O [cytosol] => ADP [cytosol] + Calcium [extracellular space] + H+ [cytosol] + Phosphate [cytosol] | several | 3.6.3.8 | NERG_02045-t26_1-p1 | -
Cobalamin uptake in via ABC transport | ATP [cytosol] + Cob II alamin C62H88CoN13O14P [extracellular space] + H2O [cytosol] => ADP [cytosol] + Cob II alamin C62H88CoN13O14P [cytosol] + H+ [cytosol] + Phosphate [cytosol] | several | - | NERG_01988-t26_1-p1 | -
Ferrichrome transport via ABC system | ATP [cytosol] + Ferrichrome C24H38FeN9O11 [extracellular space] + H2O [cytosol] => ADP [cytosol] + Ferrichrome C24H38FeN9O11 [cytosol] + H+ [cytosol] + Phosphate [cytosol] | several | - | NERG_02085-t26_1-p1 | -
Sulfoacetate transport via ABC system | ATP [cytosol] + H2O [cytosol] + Sulfoacetate [extracellular space] => ADP [cytosol] + H+ [cytosol] + Phosphate [cytosol] + Sulfoacetate [cytosol] | several | - | NERG_02095-t26_1-p1 | -
Maltose transport via ABC system | ATP [cytosol] + H2O [cytosol] + Maltose [extracellular space] => ADP [cytosol] + H+ [cytosol] + Maltose [cytosol] + Phosphate [cytosol] | several | 3.6.3.19 | NERG_01988-t26_1-p1 | -
D-ribose transport via ABC system | ATP [cytosol] + H2O [cytosol] + D-Ribose [extracellular space] => ADP [cytosol] + H+ [cytosol] + Phosphate [cytosol] + D-Ribose [cytosol] | several | 3.6.3.17 | NERG_01988-t26_1-p1 | -
Zinc transport via ABC system | ATP [cytosol] + H2O [cytosol] + Zinc [extracellular space] => ADP [cytosol] + H+ [cytosol] + Phosphate [cytosol] + Zinc [cytosol] | several | 3.6.3.5 | NERG_00669-t26_1-p1 or NERG_01988-t26_1-p1 or NERG_02085-t26_1-p1 | -
Iron  III  dicitrate transport via ABC system | ATP [cytosol] + 2 Citrate [extracellular space] + Iron (Fe3+) [extracellular space] + H2O [cytosol] => ADP [cytosol] + 2 Citrate [cytosol] + Iron (Fe3+) [cytosol] + H+ [cytosol] + Phosphate [cytosol] | several | - | NERG_01988-t26_1-p1 | -
L-glutamine transport via ABC system | ATP [cytosol] + L-Glutamine [extracellular space] + H2O [cytosol] => ADP [cytosol] + L-Glutamine [cytosol] + H+ [cytosol] + Phosphate [cytosol] | several | 3.6.3.21 | NERG_00669-t26_1-p1 or NERG_01988-t26_1-p1 | -
MALTHPabc | ATP [cytosol] + H2O [cytosol] + Maltoheptaose [extracellular space] => ADP [cytosol] + H+ [cytosol] + Maltoheptaose [cytosol] + Phosphate [cytosol] | several | - | NERG_01988-t26_1-p1 | -
Cobalt (Co+2) transport via diffusion (extracellular to cytoplasm) | Co2+ [cytosol] => Co2+ [extracellular space] | several | - | NERG_00367-t26_1-p1 | -
Taurine transport via ABC system | ATP [cytosol] + H2O [cytosol] + Taurine C2H7NO3S [extracellular space] => ADP [cytosol] + H+ [cytosol] + Phosphate [cytosol] + Taurine C2H7NO3S [cytosol] | several | 3.6.3.36 | NERG_02095-t26_1-p1 | -
MOPS transport via ABC system | ATP [cytosol] + H2O [cytosol] + MOPS [extracellular space] => ADP [cytosol] + H+ [cytosol] + MOPS [cytosol] + Phosphate [cytosol] | several | - | NERG_02095-t26_1-p1 | -
Iron (II) transport via ABC system | ATP [cytosol] + Fe2+ [extracellular space] + H2O [cytosol] => ADP [cytosol] + Fe2+ [cytosol] + H+ [cytosol] + Phosphate [cytosol] | several | - | NERG_01573-t26_1-p1 or NERG_01988-t26_1-p1 or NERG_02357-t26_1-p1 | -
Manganese transport via ABC system | ATP [cytosol] + H2O [cytosol] + Manganese [extracellular space] => ADP [cytosol] + H+ [cytosol] + Manganese [cytosol] + Phosphate [cytosol] | several | 3.6.3.35 | NERG_00669-t26_1-p1 or NERG_01988-t26_1-p1 or NERG_02095-t26_1-p1 | -
D-glucose transport via ABC system | ATP [cytosol] + D-Glucose [extracellular space] + H2O [cytosol] => ADP [cytosol] + D-Glucose [cytosol] + H+ [cytosol] + Phosphate [cytosol] | several | 3.6.3.17 | NERG_01988-t26_1-p1 | -
H+-exporting ATPase | ATP [cytosol] + H2O [cytosol] + H+ [cytosol] => ADP [cytosol] + 2 H+ [extracellular space] + Phosphate [cytosol] | several | 3.6.3.6 | NERG_00783-t26_1-p1 | -
Cadmium transport out via ABC system | ATP [cytosol] + Cadmium [cytosol] + H2O [cytosol] => ADP [cytosol] + Cadmium [extracellular space] + H+ [cytosol] + Phosphate [cytosol] | several | 3.6.3.3, 3.6.3.46 | NERG_00324-t26_1-p1 | -
Xylotriose ABC transport | ATP [cytosol] + H2O [cytosol] + Xylotriose [extracellular space] => ADP [cytosol] + H+ [cytosol] + Phosphate [cytosol] + Xylotriose [cytosol] | several | - | NERG_01988-t26_1-p1 | -
Oligo-xylan ABC transport | ATP [cytosol] + H2O [cytosol] + Xylan (4 backbone units, 1 glcur side chain) [extracellular space] => ADP [cytosol] + H+ [cytosol] + Phosphate [cytosol] + Xylan (4 backbone units, 1 glcur side chain) [cytosol] | several | - | NERG_01988-t26_1-p1 | -
Butanesulfonate transport via ABC system | ATP [cytosol] + Butanesulfonate [extracellular space] + H2O [cytosol] => ADP [cytosol] + Butanesulfonate [cytosol] + H+ [cytosol] + Phosphate [cytosol] | several | - | NERG_02095-t26_1-p1 | -
Isethionate transport via ABC system | ATP [cytosol] + H2O [cytosol] + Isethionate [extracellular space] => ADP [cytosol] + H+ [cytosol] + Isethionate [cytosol] + Phosphate [cytosol] | several | - | NERG_02095-t26_1-p1 | -
Pyrophosphate energized proton pump | H2O [cytosol] + Diphosphate [cytosol] => H+ [extracellular space] + 2 Phosphate [cytosol] | several | 3.6.1.1 | - | -
ATP synthase three protons for one ATP | ADP [cytosol] + 3 H+ [extracellular space] + Phosphate [cytosol] => ATP [cytosol] + H2O [cytosol] + 2 H+ [cytosol] | several | - | - | -
Sn-Glycerol 3-phosphate transport via ABC system | ATP [cytosol] + Glycerol 3-phosphate [extracellular space] + H2O [cytosol] => ADP [cytosol] + Glycerol 3-phosphate [cytosol] + H+ [cytosol] + Phosphate [cytosol] | several | 3.6.3.20 | - | -
Phosphatidylglycerol transport via ABC system (n-C14:1, periplasm) | ATP [cytosol] + H2O [cytosol] + Phosphatidylglycerol (ditetradec-7-enoyl, n-C14:1) [cytosol] => ADP [cytosol] + H+ [cytosol] + Phosphatidylglycerol (ditetradec-7-enoyl, n-C14:1) [extracellular space] + Phosphate [cytosol] | several | - | NERG_01573-t26_1-p1 | -
Phosphatidylglycerol transport via ABC system (n-C18:0, periplasm) | ATP [cytosol] + H2O [cytosol] + Phosphatidylglycerol (dioctadecanoyl, n-C18:0) [cytosol] => ADP [cytosol] + H+ [cytosol] + Phosphatidylglycerol (dioctadecanoyl, n-C18:0) [extracellular space] + Phosphate [cytosol] | several | - | NERG_01573-t26_1-p1 | -
Ferric 2,3-dihydroxybenzoylserine transport via ABC system (periplasm) | ATP [cytosol] + Ferric 2,3-dihydroxybenzoylserine [extracellular space] + H2O [cytosol] => ADP [cytosol] + Ferric 2,3-dihydroxybenzoylserine [cytosol] + H+ [cytosol] + Phosphate [cytosol] | several | - | NERG_02085-t26_1-p1 or NERG_02095-t26_1-p1 | -
Phosphatidylglycerophosphate transport via ABC system (n-C14:0, periplasm) | ATP [cytosol] + H2O [cytosol] + Phosphatidylglycerophosphate (ditetradecanoyl, n-C14:0) [cytosol] => ADP [cytosol] + H+ [cytosol] + Phosphatidylglycerophosphate (ditetradecanoyl, n-C14:0) [extracellular space] + Phosphate [cytosol] | several | - | NERG_01573-t26_1-p1 | -
Fe-enterobactin transport via ABC system (periplasm) | ATP [cytosol] + Fe-enterobactin [extracellular space] + H2O [cytosol] => ADP [cytosol] + Fe-enterobactin [cytosol] + H+ [cytosol] + Phosphate [cytosol] | several | - | NERG_02085-t26_1-p1 or NERG_02095-t26_1-p1 | -
Sn-Glycerol 2-phosphate transport via ABC system (periplasm) | ATP [cytosol] + Glycerol 2-phosphate [extracellular space] + H2O [cytosol] => ADP [cytosol] + Glycerol 2-phosphate [cytosol] + H+ [cytosol] + Phosphate [cytosol] | several | - | NERG_01988-t26_1-p1 | -
Lipid A transport via ABC system (periplasm) | ATP [cytosol] + H2O [cytosol] + KDO(2)-lipid (A) [cytosol] => ADP [cytosol] + H+ [cytosol] + KDO(2)-lipid (A) [extracellular space] + Phosphate [cytosol] | several | - | NERG_01573-t26_1-p1 | -
Fatty-acid-CoA ligase (dodecanoate transport via vectoral Co-A coupling) | ATP [cytosol] + CoA [cytosol] + Dodecanoate (n-C12:0) [extracellular space] + H+ [extracellular space] => AMP [cytosol] + Dodecanoyl-CoA (n-C12:0CoA) [cytosol] + H+ [cytosol] + Diphosphate [cytosol] | several | - | NERG_02008-t26_1-p1 | -
Phosphatidate transport via ABC system (n-C14:1, periplasm) | ATP [cytosol] + H2O [cytosol] + 1,2-ditetradec-7-enoyl-sn-glycerol 3-phosphate [cytosol] => ADP [cytosol] + H+ [cytosol] + 1,2-ditetradec-7-enoyl-sn-glycerol 3-phosphate [extracellular space] + Phosphate [cytosol] | several | - | NERG_01573-t26_1-p1 | -
Fatty-acid-CoA ligase (octanoate transport via vectoral Co-A coupling) | ATP [cytosol] + CoA [cytosol] + H+ [extracellular space] + Octanoate (n-C8:0) [extracellular space] => AMP [cytosol] + H+ [cytosol] + Octanoyl-CoA (n-C8:0CoA) [cytosol] + Diphosphate [cytosol] | several | - | NERG_02008-t26_1-p1 | -
Sn-glycerol-3-phosphocholine transport via ABC system (periplasm) | ATP [cytosol] + Sn-Glycero-3-phosphocholine [extracellular space] + H2O [cytosol] => ADP [cytosol] + Sn-Glycero-3-phosphocholine [cytosol] + H+ [cytosol] + Phosphate [cytosol] | several | - | NERG_01988-t26_1-p1 or NERG_02095-t26_1-p1 | -
Sn-glycerol-3-phosphoglycerol transport via ABC system (periplasm) | ATP [cytosol] + Glycerophosphoglycerol [extracellular space] + H2O [cytosol] => ADP [cytosol] + Glycerophosphoglycerol [cytosol] + H+ [cytosol] + Phosphate [cytosol] | several | - | NERG_01988-t26_1-p1 or NERG_02095-t26_1-p1 | -
Glucosylglycerol ABC transporter (periplasm) | ATP [cytosol] + 2-(beta-D-Glucosyl)-sn-glycerol [extracellular space] + H2O [cytosol] => ADP [cytosol] + 2-(beta-D-Glucosyl)-sn-glycerol [cytosol] + H+ [cytosol] + Phosphate [cytosol] | several | - | NERG_01988-t26_1-p1 | -
Salmochelin S4 Fe III transport via ABC system periplasm | ATP [cytosol] + H2O [cytosol] + Salmochelin-S4-Fe-III [extracellular space] => ADP [cytosol] + H+ [cytosol] + Phosphate [cytosol] + Salmochelin-S4-Fe-III [cytosol] | several | - | NERG_02085-t26_1-p1 or NERG_02095-t26_1-p1 | -
Phosphatidylethanolamine transport via ABC system (n-C16:0, periplasm) | ATP [cytosol] + H2O [cytosol] + Phosphatidylethanolamine (dihexadecanoyl, n-C16:0) [cytosol] => ADP [cytosol] + H+ [cytosol] + Phosphatidylethanolamine (dihexadecanoyl, n-C16:0) [extracellular space] + Phosphate [cytosol] | several | - | NERG_01573-t26_1-p1 | -
Phosphatidylethanolamine transport via ABC system (n-C16:1, periplasm) | ATP [cytosol] + H2O [cytosol] + Phosphatidylethanolamine (dihexadec-9enoyl, n-C16:1) [cytosol] => ADP [cytosol] + H+ [cytosol] + Phosphatidylethanolamine (dihexadec-9enoyl, n-C16:1) [extracellular space] + Phosphate [cytosol] | several | - | NERG_01573-t26_1-p1 | -
Phosphatidylglycerol transport via ABC system (n-C12:0, periplasm) | ATP [cytosol] + H2O [cytosol] + Phosphatidylglycerol (didodecanoyl, n-C12:0) [cytosol] => ADP [cytosol] + H+ [cytosol] + Phosphatidylglycerol (didodecanoyl, n-C12:0) [extracellular space] + Phosphate [cytosol] | several | - | NERG_01573-t26_1-p1 | -
Phosphatidylglycerol transport via ABC system (n-C14:0, periplasm) | ATP [cytosol] + H2O [cytosol] + Phosphatidylglycerol (ditetradecanoyl, n-C14:0) [cytosol] => ADP [cytosol] + H+ [cytosol] + Phosphatidylglycerol (ditetradecanoyl, n-C14:0) [extracellular space] + Phosphate [cytosol] | several | - | NERG_01573-t26_1-p1 | -
Phosphatidylglycerol transport via ABC system (n-C18:1, periplasm) | ATP [cytosol] + H2O [cytosol] + Phosphatidylglycerol (dioctadec-11-enoyl, n-C18:1) [cytosol] => ADP [cytosol] + H+ [cytosol] + Phosphatidylglycerol (dioctadec-11-enoyl, n-C18:1) [extracellular space] + Phosphate [cytosol] | several | - | NERG_01573-t26_1-p1 | -
Salmochelin s2 Fe III transport via ABC system periplasm | ATP [cytosol] + H2O [cytosol] + Salmochelin-S2-Fe-III [extracellular space] => ADP [cytosol] + H+ [cytosol] + Phosphate [cytosol] + Salmochelin-S2-Fe-III [cytosol] | several | - | NERG_02085-t26_1-p1 or NERG_02095-t26_1-p1 | -
Phosphatidylglycerophosphate transport via ABC system (n-C16:1, periplasm) | ATP [cytosol] + H2O [cytosol] + Phosphatidylglycerophosphate (dihexadec-9-enoyl, n-C16:1) [cytosol] => ADP [cytosol] + H+ [cytosol] + Phosphatidylglycerophosphate (dihexadec-9-enoyl, n-C16:1) [extracellular space] + Phosphate [cytosol] | several | - | NERG_01573-t26_1-p1 | -
Sn-glycerol-3-phosphoethanolamine transport via ABC system (periplasm) | ATP [cytosol] + Sn-Glycero-3-phosphoethanolamine [extracellular space] + H2O [cytosol] => ADP [cytosol] + Sn-Glycero-3-phosphoethanolamine [cytosol] + H+ [cytosol] + Phosphate [cytosol] | several | - | NERG_01988-t26_1-p1 or NERG_02095-t26_1-p1 | -
Phosphatidylglycerophosphate transport via ABC system (n-C18:0, periplasm) | ATP [cytosol] + H2O [cytosol] + Phosphatidylglycerophosphate (dioctadecanoyl, n-C18:0) [cytosol] => ADP [cytosol] + H+ [cytosol] + Phosphatidylglycerophosphate (dioctadecanoyl, n-C18:0) [extracellular space] + Phosphate [cytosol] | several | - | NERG_01573-t26_1-p1 | -
KDO(2)-lipid IV A transport via ABC system (periplasm) | ATP [cytosol] + H2O [cytosol] + KDO(2)-lipid IV(A) [cytosol] => ADP [cytosol] + H+ [cytosol] + KDO(2)-lipid IV(A) [extracellular space] + Phosphate [cytosol] | several | - | NERG_01573-t26_1-p1 | -
Phosphatidate transport via ABC system (n-C12:0, periplasm) | ATP [cytosol] + H2O [cytosol] + 1,2-didodecanoyl-sn-glycerol 3-phosphate [cytosol] => ADP [cytosol] + H+ [cytosol] + 1,2-didodecanoyl-sn-glycerol 3-phosphate [extracellular space] + Phosphate [cytosol] | several | - | NERG_01573-t26_1-p1 | -
Phosphatidate transport via ABC system (n-C16:1, periplasm) | ATP [cytosol] + H2O [cytosol] + 1,2-dihexadec-9-enoyl-sn-glycerol 3-phosphate [cytosol] => ADP [cytosol] + H+ [cytosol] + 1,2-dihexadec-9-enoyl-sn-glycerol 3-phosphate [extracellular space] + Phosphate [cytosol] | several | - | NERG_01573-t26_1-p1 | -
Phosphatidate transport via ABC system (n-C18:0, periplasm) | ATP [cytosol] + H2O [cytosol] + 1,2-dioctadecanoyl-sn-glycerol 3-phosphate [cytosol] => ADP [cytosol] + H+ [cytosol] + 1,2-dioctadecanoyl-sn-glycerol 3-phosphate [extracellular space] + Phosphate [cytosol] | several | - | NERG_01573-t26_1-p1 | -
Phosphatidate transport via ABC system (n-C18:1, periplasm) | ATP [cytosol] + H2O [cytosol] + 1,2-dioctadec-11-enoyl-sn-glycerol 3-phosphate [cytosol] => ADP [cytosol] + H+ [cytosol] + 1,2-dioctadec-11-enoyl-sn-glycerol 3-phosphate [extracellular space] + Phosphate [cytosol] | several | - | NERG_01573-t26_1-p1 | -
Fatty-acid-CoA ligase (tetradecanoate transport via vectoral Co-A coupling) | ATP [cytosol] + CoA [cytosol] + H+ [extracellular space] + Tetradecanoate (n-C14:0) [extracellular space] => AMP [cytosol] + H+ [cytosol] + Diphosphate [cytosol] + Tetradecanoyl-CoA (n-C14:0CoA) [cytosol] | several | - | NERG_02008-t26_1-p1 | -
Phosphatidylethanolamine transport via ABC system (n-C14:1, periplasm) | ATP [cytosol] + H2O [cytosol] + Phosphatidylethanolamine (ditetradec-7-enoyl, n-C14:1) [cytosol] => ADP [cytosol] + H+ [cytosol] + Phosphatidylethanolamine (ditetradec-7-enoyl, n-C14:1) [extracellular space] + Phosphate [cytosol] | several | - | NERG_01573-t26_1-p1 | -
Fatty-acid-CoA ligase (tetradecenoate transport via vectoral Co-A coupling) | ATP [cytosol] + CoA [cytosol] + H+ [extracellular space] + Tetradecenoate (n-C14:1) [extracellular space] => AMP [cytosol] + H+ [cytosol] + Diphosphate [cytosol] + Tetradecenoyl-CoA (n-C14:1CoA) [cytosol] | several | - | NERG_02008-t26_1-p1 | -
Fatty-acid-CoA ligase (hexadecanoate transport via vectoral Co-A coupling) | ATP [cytosol] + CoA [cytosol] + H+ [extracellular space] + Hexadecanoate (n-C16:0) [extracellular space] => AMP [cytosol] + H+ [cytosol] + Palmitoyl-CoA (n-C16:0CoA) [cytosol] + Diphosphate [cytosol] | several | - | NERG_02008-t26_1-p1 | -
Fatty-acid-CoA ligase (octadecenoate transport via vectoral Co-A coupling) | ATP [cytosol] + CoA [cytosol] + H+ [extracellular space] + Octadecenoate (n-C18:1) [extracellular space] => AMP [cytosol] + H+ [cytosol] + Octadecenoyl-CoA (n-C18:1CoA) [cytosol] + Diphosphate [cytosol] | several | - | NERG_02008-t26_1-p1 | -
Phosphatidylglycerol transport via ABC system (n-C16:1, periplasm) | ATP [cytosol] + H2O [cytosol] + Phosphatidylglycerol (dihexadec-9-enoyl, n-C16:1) [cytosol] => ADP [cytosol] + H+ [cytosol] + Phosphatidylglycerol (dihexadec-9-enoyl, n-C16:1) [extracellular space] + Phosphate [cytosol] | several | - | NERG_01573-t26_1-p1 | -
Fatty-acid-CoA ligase (hexanoate transport via vectoral Co-A coupling) | ATP [cytosol] + CoA [cytosol] + H+ [extracellular space] + Hexanoate (n-C6:0) [extracellular space] => AMP [cytosol] + H+ [cytosol] + Hexanoyl-CoA (n-C6:0CoA) [cytosol] + Diphosphate [cytosol] | several | - | NERG_02008-t26_1-p1 | -
Phosphatidylethanolamine transport via ABC system (n-C12:0, periplasm) | ATP [cytosol] + H2O [cytosol] + Phosphatidylethanolamine (didodecanoyl, n-C12:0) [cytosol] => ADP [cytosol] + H+ [cytosol] + Phosphatidylethanolamine (didodecanoyl, n-C12:0) [extracellular space] + Phosphate [cytosol] | several | - | NERG_01573-t26_1-p1 | -
Phosphatidylglycerophosphate transport via ABC system (n-C16:0, periplasm) | ATP [cytosol] + H2O [cytosol] + Phosphatidylglycerophosphate (dihexadecanoyl, n-C16:0) [cytosol] => ADP [cytosol] + H+ [cytosol] + Phosphatidylglycerophosphate (dihexadecanoyl, n-C16:0) [extracellular space] + Phosphate [cytosol] | several | - | NERG_01573-t26_1-p1 | -
Phosphatidylethanolamine transport via ABC system (n-C18:0, periplasm) | ATP [cytosol] + H2O [cytosol] + Phosphatidylethanolamine (dioctadecanoyl, n-C18:0) [cytosol] => ADP [cytosol] + H+ [cytosol] + Phosphatidylethanolamine (dioctadecanoyl, n-C18:0) [extracellular space] + Phosphate [cytosol] | several | - | NERG_01573-t26_1-p1 | -
Phosphatidylglycerophosphate transport via ABC system (n-C18:1, periplasm) | ATP [cytosol] + H2O [cytosol] + Phosphatidylglycerophosphate (dioctadec-11-enoyl, n-C18:1) [cytosol] => ADP [cytosol] + H+ [cytosol] + Phosphatidylglycerophosphate (dioctadec-11-enoyl, n-C18:1) [extracellular space] + Phosphate [cytosol] | several | - | NERG_01573-t26_1-p1 | -
Phosphatidylethanolamine transport via ABC system (n-C18:1, periplasm) | ATP [cytosol] + H2O [cytosol] + Phosphatidylethanolamine (dioctadec-11-enoyl, n-C18:1) [cytosol] => ADP [cytosol] + H+ [cytosol] + Phosphatidylethanolamine (dioctadec-11-enoyl, n-C18:1) [extracellular space] + Phosphate [cytosol] | several | - | NERG_01573-t26_1-p1 | -
Fatty-acid-CoA ligase (decanoate transport via vectoral Co-A coupling) | ATP [cytosol] + CoA [cytosol] + Decanoate (n-C10:0) [extracellular space] + H+ [extracellular space] => AMP [cytosol] + Decanoyl-CoA (n-C10:0CoA) [cytosol] + H+ [cytosol] + Diphosphate [cytosol] | several | - | NERG_02008-t26_1-p1 | -
Fatty-acid-CoA ligase (hexadecenoate transport via vectoral Co-A coupling) | ATP [cytosol] + CoA [cytosol] + H+ [extracellular space] + Hexadecenoate (n-C16:1) [extracellular space] => AMP [cytosol] + H+ [cytosol] + Hexadecenoyl-CoA (n-C16:1CoA) [cytosol] + Diphosphate [cytosol] | several | - | NERG_02008-t26_1-p1 | -
Fatty-acid-CoA ligase (octadecanoate transport via vectoral Co-A coupling) | ATP [cytosol] + CoA [cytosol] + H+ [extracellular space] + Octadecanoate (n-C18:0) [extracellular space] => AMP [cytosol] + H+ [cytosol] + Diphosphate [cytosol] + Stearoyl-CoA (n-C18:0CoA) [cytosol] | several | - | NERG_02008-t26_1-p1 | -
Sn-glycerol-3-phosphoethanolamine transport via ABC system (periplasm) | ATP [cytosol] + Sn-Glycero-3-phospho-1-inositol [extracellular space] + H2O [cytosol] => ADP [cytosol] + Sn-Glycero-3-phospho-1-inositol [cytosol] + H+ [cytosol] + Phosphate [cytosol] | several | - | NERG_01988-t26_1-p1 or NERG_02095-t26_1-p1 | -
Sn-glycerol-3-phosphoserine transport via ABC system (periplasm) | ATP [cytosol] + Glycerophosphoserine [extracellular space] + H2O [cytosol] => ADP [cytosol] + Glycerophosphoserine [cytosol] + H+ [cytosol] + Phosphate [cytosol] | several | - | NERG_01988-t26_1-p1 or NERG_02095-t26_1-p1 | -
g3ps_t | Glycerophosphoserine [extracellular space] <=> Glycerophosphoserine [cytosol] | several | - | - | -
Chromate transport via ABC system (periplasm) | ATP [cytosol] + Chromate [extracellular space] + H2O [cytosol] => ADP [cytosol] + Chromate [cytosol] + H+ [cytosol] + Phosphate [cytosol] | several | - | NERG_01906-t26_1-p1 | -
Iron (III) transport via ABC system (GTP) (periplasm) | Iron (Fe3+) [extracellular space] + GTP [cytosol] + H2O [cytosol] => Iron (Fe3+) [cytosol] + GDP [cytosol] + H+ [cytosol] + Phosphate [cytosol] | several | - | NERG_02236-t26_1-p1 | -
Geobacter metallireucens modelified lipid A transport via ABC system (periplasm) | ATP [cytosol] + H2O [cytosol] + Heptosyl-glucosyl-heptosyl-heptosyl-kdo2-lipidA [cytosol] => ADP [cytosol] + H+ [cytosol] + Heptosyl-glucosyl-heptosyl-heptosyl-kdo2-lipidA [extracellular space] + Phosphate [cytosol] | several | - | NERG_01573-t26_1-p1 | -
Geobacter metallireucens modelified lipid A transport via ABC system (periplasm) | ATP [cytosol] + H2O [cytosol] + Heptosyl-glucosyl-heptosyl-heptosyl-kdo2-lipidA (glucosediamine) [cytosol] => ADP [cytosol] + H+ [cytosol] + Heptosyl-glucosyl-heptosyl-heptosyl-kdo2-lipidA (glucosediamine) [extracellular space] + Phosphate [cytosol] | several | - | NERG_01573-t26_1-p1 | -
Phosphatidate transport via ABC system (n-C14:0, periplasm) | ATP [cytosol] + H2O [cytosol] + 1,2-ditetradecanoyl-sn-glycerol 3-phosphate [cytosol] => ADP [cytosol] + H+ [cytosol] + 1,2-ditetradecanoyl-sn-glycerol 3-phosphate [extracellular space] + Phosphate [cytosol] | several | - | NERG_01573-t26_1-p1 | -
Phosphatidate transport via ABC system (n-C16:0, periplasm) | ATP [cytosol] + H2O [cytosol] + 1,2-dihexadecanoyl-sn-glycerol 3-phosphate [cytosol] => ADP [cytosol] + H+ [cytosol] + 1,2-dihexadecanoyl-sn-glycerol 3-phosphate [extracellular space] + Phosphate [cytosol] | several | - | NERG_01573-t26_1-p1 | -
Phosphatidylethanolamine transport via ABC system (n-C14:0, periplasm) | ATP [cytosol] + H2O [cytosol] + Phosphatidylethanolamine (ditetradecanoyl, n-C14:0) [cytosol] => ADP [cytosol] + H+ [cytosol] + Phosphatidylethanolamine (ditetradecanoyl, n-C14:0) [extracellular space] + Phosphate [cytosol] | several | - | NERG_01573-t26_1-p1 | -
Tungstate transport via ABC system (periplasm) | ATP [cytosol] + H2O [cytosol] + Tungstate [extracellular space] => ADP [cytosol] + H+ [cytosol] + Phosphate [cytosol] + Tungstate [cytosol] | several | - | NERG_01906-t26_1-p1 | -
Phosphatidylglycerol transport via ABC system (n-C16:0, periplasm) | ATP [cytosol] + H2O [cytosol] + Phosphatidylglycerol (dihexadecanoyl, n-C16:0) [cytosol] => ADP [cytosol] + H+ [cytosol] + Phosphatidylglycerol (dihexadecanoyl, n-C16:0) [extracellular space] + Phosphate [cytosol] | several | - | NERG_01573-t26_1-p1 | -
Phosphatidylglycerophosphate transport via ABC system (n-C12:0, periplasm) | ATP [cytosol] + H2O [cytosol] + Phosphatidylglycerophosphate (didodecanoyl, n-C12:0) [cytosol] => ADP [cytosol] + H+ [cytosol] + Phosphatidylglycerophosphate (didodecanoyl, n-C12:0) [extracellular space] + Phosphate [cytosol] | several | - | NERG_01573-t26_1-p1 | -
Phosphatidylglycerophosphate transport via ABC system (n-C14:1, periplasm) | ATP [cytosol] + H2O [cytosol] + Phosphatidylglycerophosphate (ditetradec-7-enoyl, n-C14:1) [cytosol] => ADP [cytosol] + H+ [cytosol] + Phosphatidylglycerophosphate (ditetradec-7-enoyl, n-C14:1) [extracellular space] + Phosphate [cytosol] | several | - | NERG_01573-t26_1-p1 | -
Sulfite transport via ABC system (periplasm) | ATP [cytosol] + H2O [cytosol] + Sulfite [extracellular space] => ADP [cytosol] + H+ [cytosol] + Phosphate [cytosol] + Sulfite [cytosol] | several | - | NERG_01906-t26_1-p1 | -
Protein_t | protein [cytosol] => protein [extracellular] | several | - | - | -
L glutamate transport via proton symport  reversible | L-Glutamate [extracellular space] + H+ [extracellular space] <=> L-Glutamate [cytosol] + H+ [cytosol] | several | - | - | -
Magnesium transport in/out via permease (no H+) | Magnesium [cytosol] => Magnesium [extracellular space] | several | - | NERG_00367-t26_1-p1 | -
Magnesium transport via ABC system | ATP [cytosol] + H2O [cytosol] + Magnesium [extracellular space] => ADP [cytosol] + H+ [cytosol] + Magnesium [cytosol] + Phosphate [cytosol] | several | 3.6.3.2 | NERG_02045-t26_1-p1 | -
Nickel transport in/out via permease(noH+) | Nickel [cytosol] => Nickel [extracellular space] | several | - | NERG_00367-t26_1-p1 | -
Nickel transport via ABC system | ATP [cytosol] + H2O [cytosol] + Nickel [extracellular space] => ADP [cytosol] + H+ [cytosol] + Nickel [cytosol] + Phosphate [cytosol] | several | 3.6.3.24 | - | -
Acetoin transport via ABC system | R Acetoin [extracellular space] + ATP [cytosol] + H2O [cytosol] => R Acetoin [cytosol] + ADP [cytosol] + H+ [cytosol] + Phosphate [cytosol] | several | - | NERG_02085-t26_1-p1 | -
Acetoin efflux  via ABC system | R Acetoin [cytosol] + ATP [cytosol] + H2O [cytosol] => R Acetoin [extracellular space] + ADP [cytosol] + H+ [cytosol] + Phosphate [cytosol] | several | - | NERG_02085-t26_1-p1 | -

Subsystem: Transport